One subsystem of SRR9274569.asm1 (Gibbons-Lab/2021_microbiome_course_data), a genome-scale metabolic model of an organism or community that the file does not name: 4 reactions and 7 genes.
The model file names no subsystems; reactions are grouped by the subsystem or pathway that their identifiers have in BiGG, VMH, KEGG or MetaCyc, so a group may be only a fragment of its pathway.

1. Methylglyoxal synthase, EC 4.2.3.3
   Dihydroxyacetone phosphate -> Methylglyoxal + Phosphate  (cytosol)
   Genes: k141_39_384 (can also be spontaneous)

2. Aldose reductase (methylglyoxal), EC 1.1.1.-
   H+ + Methylglyoxal + NADPH -> Acetol cytosol + NADP+  (cytosol)
   Genes: k141_31_8 or k141_35_12 or k141_35_285 or k141_36_286 or k141_39_111

3. D-Lactaldehyde:NAD+ 1-oxidoreductase, EC 1.1.1.78, 1.1.1.79
   H+ + Methylglyoxal + NADH -> D-Lactaldehyde + NAD+  (cytosol)
   Genes: k141_31_8 or k141_36_286

4. Lacaldehyde reductase (R-propane-1,2-diol forming), EC 1.1.1.77
   H+ + D-Lactaldehyde + NADH <-> (R)-Propane-1,2-diol + NAD+  (cytosol)
   Genes: k141_31_8 or k141_39_418

Genes: k141_31_8, k141_35_12, k141_35_285, k141_36_286, k141_39_111, k141_39_418, k141_39_384

Subsystem: Methylglyoxal Metabolism